EMBL GEMs Clostridium symbiosum WAL 14163: Glycerophospholipid metabolism
Organism: Clostridium symbiosum WAL 14163
88 reactions and 15 genes.
The model file names no subsystems; reactions are grouped by the subsystem or pathway that their identifiers have in BiGG, VMH, KEGG or MetaCyc, so a group may be only a fragment of its pathway.

- 2-Acyl-sn-glycero-3-phosphoethanolamine (n-C12:0) + ATP + Dodecanoate (n-C12:0) → AMP + Phosphatidylethanolamine (didodecanoyl, n-C12:0) + Diphosphate in the cytosol. 2-acyl-glycerophospho-ethanolamine acyltransferase (n-C12:0), no gene assigned.
- 2-Acyl-sn-glycero-3-phosphoethanolamine (n-C14:0) + ATP + Tetradecanoate (n-C14:0) → AMP + Phosphatidylethanolamine (ditetradecanoyl, n-C14:0) + Diphosphate in the cytosol. 2-acyl-glycerophospho-ethanolamine acyltransferase (n-C14:0), no gene assigned.
- 2-Acyl-sn-glycero-3-phosphoethanolamine (n-C16:1) + ATP + Hexadecenoate (n-C16:1) → AMP + Phosphatidylethanolamine (dihexadec-9enoyl, n-C16:1) + Diphosphate in the cytosol. 2-acyl-glycerophospho-ethanolamine acyltransferase (n-C16:1), no gene assigned.
- H+ + Phosphate + Cis-tetradec-7-enoyl-[acyl-carrier protein] (n-C14:1) → Acyl carrier protein + Tetradecanoyl-phosphate (n-C14:1) in the cytosol. Acyl-(acyl carrier protein):phosphate acyltransferase (C14:1), no gene assigned.
- H2O + Tetradecanoyl-phosphate (n-C14:1) → 2 H+ + Phosphate + Tetradecenoate (n-C14:1) in the cytosol. Acylphosphatase (C14:1), encoded by WP_003502588.1.
- 2-Acyl-sn-glycero-3-phosphoethanolamine (n-C14:1) + ATP + Tetradecenoate (n-C14:1) → AMP + Phosphatidylethanolamine (ditetradec-7-enoyl, n-C14:1) + Diphosphate in the cytosol. 2-acyl-glycerophospho-ethanolamine acyltransferase (n-C14:1), no gene assigned.
- H+ + Cis-octadec-11-enoyl-[acyl-carrier protein] (n-C18:1) + Phosphate → Acyl carrier protein + Octadecanoyl-phosphate (n-C18:1) in the cytosol. Acyl-(acyl carrier protein):phosphate acyltransferase (C18:1), no gene assigned.
- Glycerol 3-phosphate + Octadecanoyl-phosphate (n-C18:1) → 1-octadec-11-enoyl-sn-glycerol 3-phosphate + H+ + Phosphate in the cytosol. Acyl-phosphate:glycerol-3-phosphate acyltransferase (C18:1), encoded by plsY.
- 1-octadec-11-enoyl-sn-glycerol 3-phosphate + Cis-octadec-11-enoyl-[acyl-carrier protein] (n-C18:1) → Acyl carrier protein + 1,2-dioctadec-11-enoyl-sn-glycerol 3-phosphate in the cytosol. 1-octadec-7-enoyl-sn-glycerol 3-phosphate O-acyltransferase (n-C18:1) (EC 2.3.1.51), encoded by WP_003497016.1.
- CTP + H+ + 1,2-dioctadec-11-enoyl-sn-glycerol 3-phosphate → CDP-1,2-dioctadec-11-enoylglycerol + Diphosphate in the cytosol. CDP-diacylglycerol synthetase (n-C18:1) (EC 2.7.7.41), encoded by QMP28_RS12070 or WP_003501344.1.
- CDP-1,2-dioctadec-11-enoylglycerol + Glycerol 3-phosphate → CMP + H+ + Phosphatidylglycerophosphate (dioctadec-11-enoyl, n-C18:1) in the cytosol. Phosphatidylglycerol synthase (n-C18:1) (EC 2.7.8.5), encoded by WP_003504158.1.
- H2O + Phosphatidylglycerophosphate (dioctadec-11-enoyl, n-C18:1) → Phosphatidylglycerol (dioctadec-11-enoyl, n-C18:1) + Phosphate in the cytosol. Phosphatidylglycerol phosphate phosphatase (n-C18:1) (EC 3.1.3.27), no gene assigned.
- H2O + Octadecanoyl-phosphate (n-C18:1) → 2 H+ + Octadecenoate (n-C18:1) + Phosphate in the cytosol. Acylphosphatase (C18:1), encoded by WP_003502588.1.
- 2-Acyl-sn-glycero-3-phosphoethanolamine (n-C18:1) + ATP + Octadecenoate (n-C18:1) → AMP + Phosphatidylethanolamine (dioctadec-11-enoyl, n-C18:1) + Diphosphate in the cytosol. 2-acyl-glycerophospho-ethanolamine acyltransferase (n-C18:1), no gene assigned.
- Acetol + H+ + NADH → (R)-Propane-1,2-diol + NAD+ in the cytosol. Aldose reductase (acetol), encoded by WP_003502075.1.
- Glycerophosphoglycerol + H2O → Glycerol + Glycerol 3-phosphate + H+ in the cytosol. Glycerophosphodiester phosphodiesterase (Glycerophosphoglycerol) (EC 3.1.4.46), encoded by WP_003497193.1 or QMP28_RS10000 or WP_003502850.1.
- Dodecanoyl-ACP (n-C12:0ACP) + Glycerol 3-phosphate → 1-dodecanoyl-sn-glycerol 3-phosphate + Acyl carrier protein in the cytosol. Glycerol-3-phosphate acyltransferase (C12:0) (EC 2.3.1.15), encoded by plsX.
- 1-dodecanoyl-sn-glycerol 3-phosphate + Dodecanoyl-ACP (n-C12:0ACP) → Acyl carrier protein + 1,2-didodecanoyl-sn-glycerol 3-phosphate in the cytosol. 1-tetradecanoyl-sn-glycerol 3-phosphate O-acyltransferase (n-C12:0) (EC 2.3.1.51), encoded by WP_003497016.1.
- CTP + H+ + 1,2-didodecanoyl-sn-glycerol 3-phosphate → CDP-1,2-didodecanoylglycerol + Diphosphate in the cytosol. CDP-diacylglycerol synthetase (n-C12:0) (EC 2.7.7.41), encoded by QMP28_RS12070 or WP_003501344.1.
- CDP-1,2-didodecanoylglycerol + Glycerol 3-phosphate → CMP + H+ + Phosphatidylglycerophosphate (didodecanoyl, n-C12:0) in the cytosol. Phosphatidylglycerol synthase (n-C12:0) (EC 2.7.8.5), encoded by WP_003504158.1.
- H2O + Phosphatidylglycerophosphate (didodecanoyl, n-C12:0) → Phosphatidylglycerol (didodecanoyl, n-C12:0) + Phosphate in the cytosol. Phosphatidylglycerol phosphate phosphatase (n-C14:0) (EC 3.1.3.27), no gene assigned.
- Glycerol 3-phosphate + Myristoyl-ACP (n-C14:0ACP) → 1-tetradecanoyl-sn-glycerol 3-phosphate + Acyl carrier protein in the cytosol. Glycerol-3-phosphate acyltransferase (C14:0) (EC 2.3.1.15), encoded by plsX.
- 1-tetradecanoyl-sn-glycerol 3-phosphate + Myristoyl-ACP (n-C14:0ACP) → Acyl carrier protein + 1,2-ditetradecanoyl-sn-glycerol 3-phosphate in the cytosol. 1-tetradecanoyl-sn-glycerol 3-phosphate O-acyltransferase (n-C14:0) (EC 2.3.1.51), encoded by WP_003497016.1.
- CTP + H+ + 1,2-ditetradecanoyl-sn-glycerol 3-phosphate → CDP-1,2-ditetradecanoylglycerol + Diphosphate in the cytosol. CDP-diacylglycerol synthetase (n-C14:0) (EC 2.7.7.41), encoded by QMP28_RS12070 or WP_003501344.1.
- CDP-1,2-ditetradecanoylglycerol + Glycerol 3-phosphate → CMP + H+ + Phosphatidylglycerophosphate (ditetradecanoyl, n-C14:0) in the cytosol. Phosphatidylglycerol synthase (n-C14:0), encoded by WP_003504158.1.
- H2O + Phosphatidylglycerophosphate (ditetradecanoyl, n-C14:0) → Phosphatidylglycerol (ditetradecanoyl, n-C14:0) + Phosphate in the cytosol. Phosphatidylglycerol phosphate phosphatase (n-C14:0), no gene assigned.
- Glycerol 3-phosphate + Palmitoyl-ACP (n-C16:0ACP) → 1-hexadecanoyl-sn-glycerol 3-phosphate + Acyl carrier protein in the cytosol. Glycerol-3-phosphate acyltransferase (C16:0) (EC 2.3.1.15), encoded by plsX or plsY.
- 1-hexadecanoyl-sn-glycerol 3-phosphate + Palmitoyl-ACP (n-C16:0ACP) → Acyl carrier protein + 1,2-dihexadecanoyl-sn-glycerol 3-phosphate in the cytosol. 1-hexadecanoyl-sn-glycerol 3-phosphate O-acyltransferase (n-C16:0) (EC 2.3.1.51), encoded by WP_003497016.1.
- CTP + H+ + 1,2-dihexadecanoyl-sn-glycerol 3-phosphate → CDP-1,2-dihexadecanoylglycerol + Diphosphate in the cytosol. CDP-diacylglycerol synthetase (n-C16:0) (EC 2.7.7.41), encoded by QMP28_RS12070 or WP_003501344.1.
- CDP-1,2-dihexadecanoylglycerol + Glycerol 3-phosphate → CMP + H+ + Phosphatidylglycerophosphate (dihexadecanoyl, n-C16:0) in the cytosol. Phosphatidylglycerol synthase (n-C16:0) (EC 2.7.8.5), encoded by WP_003504158.1.
- H2O + Phosphatidylglycerophosphate (dihexadecanoyl, n-C16:0) → Phosphatidylglycerol (dihexadecanoyl, n-C16:0) + Phosphate in the cytosol. Phosphatidylglycerol phosphate phosphatase (n-C16:0) (EC 3.1.3.27), no gene assigned.
- CDP-1,2-dihexadecanoylglycerol + L-Serine → CMP + H+ + Phosphatidylserine (dihexadecanoyl, n-C16:0) in the cytosol. Phosphatidylserine syntase (n-C16:0) (EC 2.7.8.8), no gene assigned.
- H+ + Phosphatidylserine (dihexadecanoyl, n-C16:0) → CO2 + Phosphatidylethanolamine (dihexadecanoyl, n-C16:0) in the cytosol. Phosphatidylserine decarboxylase (n-C16:0) (EC 4.1.1.65), no gene assigned.
- Glycerol 3-phosphate + Cis-hexadec-9-enoyl-[acyl-carrier protein] (n-C16:1) → 1-hexadec-9-enoyl-sn-glycerol 3-phosphate + Acyl carrier protein in the cytosol. Glycerol-3-phosphate acyltransferase (C16:1) (EC 2.3.1.15), encoded by plsX or plsY.
- 1-hexadec-9-enoyl-sn-glycerol 3-phosphate + Cis-hexadec-9-enoyl-[acyl-carrier protein] (n-C16:1) → Acyl carrier protein + 1,2-dihexadec-9-enoyl-sn-glycerol 3-phosphate in the cytosol. 1-hexadec-7-enoyl-sn-glycerol 3-phosphate O-acyltransferase (n-C16:1) (EC 2.3.1.51), encoded by WP_003497016.1.
- CTP + H+ + 1,2-dihexadec-9-enoyl-sn-glycerol 3-phosphate → CDP-1,2-dihexadec-9-enoylglycerol + Diphosphate in the cytosol. CDP-diacylglycerol synthetase (n-C16:1) (EC 2.7.7.41), encoded by QMP28_RS12070 or WP_003501344.1.
- CDP-1,2-dihexadec-9-enoylglycerol + Glycerol 3-phosphate → CMP + H+ + Phosphatidylglycerophosphate (dihexadec-9-enoyl, n-C16:1) in the cytosol. Phosphatidylglycerol synthase (n-C16:1) (EC 2.7.8.5), encoded by WP_003504158.1.
- H2O + Phosphatidylglycerophosphate (dihexadec-9-enoyl, n-C16:1) → Phosphatidylglycerol (dihexadec-9-enoyl, n-C16:1) + Phosphate in the cytosol. Phosphatidylglycerol phosphate phosphatase (n-C16:1) (EC 3.1.3.27), no gene assigned.
- Glycerol 3-phosphate + Octadecanoyl-ACP (n-C18:0ACP) → 1-octadecanoyl-sn-glycerol 3-phosphate + Acyl carrier protein in the cytosol. Glycerol-3-phosphate acyltransferase (C18:0) (EC 2.3.1.15), encoded by plsX or plsY.
- 1-octadecanoyl-sn-glycerol 3-phosphate + Octadecanoyl-ACP (n-C18:0ACP) → Acyl carrier protein + 1,2-dioctadecanoyl-sn-glycerol 3-phosphate in the cytosol. 1-octadecanoyl-sn-glycerol 3-phosphate O-acyltransferase (n-C18:0) (EC 2.3.1.51), encoded by WP_003497016.1.
- CTP + H+ + 1,2-dioctadecanoyl-sn-glycerol 3-phosphate → CDP-1,2-dioctadecanoylglycerol + Diphosphate in the cytosol. CDP-diacylglycerol synthetase (n-C18:0) (EC 2.7.7.41), encoded by QMP28_RS12070 or WP_003501344.1.
- CDP-1,2-dioctadecanoylglycerol + Glycerol 3-phosphate → CMP + H+ + Phosphatidylglycerophosphate (dioctadecanoyl, n-C18:0) in the cytosol. Phosphatidylglycerol synthase (n-C18:0) (EC 2.7.8.5), encoded by WP_003504158.1.
- CDP-1,2-dioctadecanoylglycerol + L-Serine → CMP + H+ + Phosphatidylserine (dioctadecanoyl, n-C18:0) in the cytosol. Phosphatidylserine syntase (n-C18:0) (EC 2.7.8.8), no gene assigned.
- H+ + Phosphatidylserine (dioctadecanoyl, n-C18:0) → CO2 + Phosphatidylethanolamine (dioctadecanoyl, n-C18:0) in the cytosol. Phosphatidylserine decarboxylase (n-C18:0) (EC 4.1.1.65), no gene assigned.
- Glycerol 3-phosphate + Cis-octadec-11-enoyl-[acyl-carrier protein] (n-C18:1) → 1-octadec-11-enoyl-sn-glycerol 3-phosphate + Acyl carrier protein in the cytosol. Glycerol-3-phosphate acyltransferase (C18:1) (EC 2.3.1.15), encoded by plsX or plsY.
- Glycerol 3-phosphate + NAD+ ⇌ Dihydroxyacetone phosphate + H+ + NADH in the cytosol. Glycerol-3-phosphate dehydrogenase (NAD) (EC 1.1.1.94), encoded by WP_003502839.1 or WP_003504123.1.
- 2-Acyl-sn-glycero-3-phosphoethanolamine (n-C16:0) + H2O → Sn-Glycero-3-phosphoethanolamine + H+ + Hexadecanoate (n-C16:0) in the cytosol. Lysophospholipase L2 (2-acylglycerophosphoethanolamine, n-C16:0) (EC 3.1.1.5), encoded by WP_003497525.1.
- Sn-Glycero-3-phosphoethanolamine + H2O → Ethanolamine + Glycerol 3-phosphate + H+ in the cytosol. Glycerophosphodiester phosphodiesterase (Glycerophosphoethanolamine) (EC 3.1.4.46), encoded by WP_003497193.1 or QMP28_RS10000 or WP_003502850.1.
- 2-Acyl-sn-glycero-3-phosphoethanolamine (n-C18:0) + H2O → Sn-Glycero-3-phosphoethanolamine + H+ + Octadecanoate (n-C18:0) in the cytosol. Lysophospholipase L2 (2-acylglycerophosphoethanolamine, n-C18:0) (EC 3.1.1.5), encoded by WP_003497525.1.
- 2-Acyl-sn-glycero-3-phosphoglycerol (n-C18:0) + ATP + Octadecanoate (n-C18:0) → AMP + Phosphatidylglycerol (dioctadecanoyl, n-C18:0) + Diphosphate in the cytosol. 2-acyl-glycerophospho-glycerol acyltransferase (n-C18:0), no gene assigned.
- H2O + Phosphatidylglycerophosphate (didodecanoyl, n-C12:0) → Phosphatidylglycerol (didodecanoyl, n-C12:0) + Phosphate in the periplasm. Phosphatidylglycerol phosphate phosphatase (periplasm, n-C14:0) (EC 3.1.3.27), no gene assigned.
- 2 Phosphatidylglycerol (didodecanoyl, n-C12:0) ⇌ Cardiolipin (tetradodecanoyl, n-C12:0) + Glycerol in the periplasm. Cardiolipin synthase (periplasmic, n-C12:0), encoded by WP_003497208.1.
- Cardiolipin (tetradodecanoyl, n-C12:0) + H2O → H+ + 1,2-didodecanoyl-sn-glycerol 3-phosphate + Phosphatidylglycerol (didodecanoyl, n-C12:0) in the periplasm. Cardiolipin hydrolase (periplasm, n-C12:0), no gene assigned.
- H2O + 1,2-didodecanoyl-sn-glycerol 3-phosphate → 1-dodecanoyl-sn-glycerol 3-phosphate + Dodecanoate (n-C12:0) + H+ in the periplasm. Phospholipase A2 (phosphatidate, n-C12:0) (periplasm) (EC 3.1.1.4), no gene assigned.
- 1-dodecanoyl-sn-glycerol 3-phosphate + H2O → Dodecanoate (n-C12:0) + Glycerol 3-phosphate + H+ in the periplasm. Lysophospholipase L1 (2-acylglycerophosphotidate, n-C12:0) (periplasm) (EC 3.1.1.5), no gene assigned.
- 2 Phosphatidylglycerol (ditetradecanoyl, n-C14:0) ⇌ Cardiolipin (tetratetradecanoyl, n-C14:0) + Glycerol in the periplasm. Cardiolipin synthase (periplasmic, n-C14:0), encoded by WP_003497208.1.
- Cardiolipin (tetratetradecanoyl, n-C14:0) + H2O → H+ + 1,2-ditetradecanoyl-sn-glycerol 3-phosphate + Phosphatidylglycerol (ditetradecanoyl, n-C14:0) in the periplasm. Cardiolipin hydrolase (periplasm, n-C14:0), no gene assigned.
- H2O + 1,2-ditetradecanoyl-sn-glycerol 3-phosphate → 1-tetradecanoyl-sn-glycerol 3-phosphate + H+ + Tetradecanoate (n-C14:0) in the periplasm. Phospholipase A2 (phosphatidate, n-C14:0) (periplasm) (EC 3.1.1.4), no gene assigned.
- 1-tetradecanoyl-sn-glycerol 3-phosphate + H2O → Glycerol 3-phosphate + H+ + Tetradecanoate (n-C14:0) in the periplasm. Lysophospholipase L1 (2-acylglycerophosphotidate, n-C14:0) (periplasm) (EC 3.1.1.5), no gene assigned.
- 2 Phosphatidylglycerol (dihexadecanoyl, n-C16:0) ⇌ Cardiolipin (tetrahexadecanoyl, n-C16:0) + Glycerol in the periplasm. Cardiolipin synthase (periplasmic, n-C16:0), encoded by WP_003497208.1.
- Cardiolipin (tetrahexadecanoyl, n-C16:0) + H2O → H+ + 1,2-dihexadecanoyl-sn-glycerol 3-phosphate + Phosphatidylglycerol (dihexadecanoyl, n-C16:0) in the periplasm. Cardiolipin hydrolase (periplasm, n-C16:0), no gene assigned.
- H2O + 1,2-dihexadecanoyl-sn-glycerol 3-phosphate → 1-hexadecanoyl-sn-glycerol 3-phosphate + H+ + Hexadecanoate (n-C16:0) in the periplasm. Phospholipase A2 (phosphatidate, n-C16:0) (periplasm) (EC 3.1.1.4), no gene assigned.
- 1-hexadecanoyl-sn-glycerol 3-phosphate + H2O → Glycerol 3-phosphate + H+ + Hexadecanoate (n-C16:0) in the periplasm. Lysophospholipase L1 (2-acylglycerophosphotidate, n-C16:0) (periplasm) (EC 3.1.1.5), no gene assigned.
- 2 Phosphatidylglycerol (dihexadec-9-enoyl, n-C16:1) ⇌ Cardiolipin (tetrahexadec-9-enoyl, n-C16:1) + Glycerol in the periplasm. Cardiolipin synthase (periplasmic, n-C16:1), encoded by WP_003497208.1.
- Cardiolipin (tetrahexadec-9-enoyl, n-C16:1) + H2O → H+ + 1,2-dihexadec-9-enoyl-sn-glycerol 3-phosphate + Phosphatidylglycerol (dihexadec-9-enoyl, n-C16:1) in the periplasm. Cardiolipin hydrolase (periplasm, n-C16:1), no gene assigned.
- H2O + 1,2-dihexadec-9-enoyl-sn-glycerol 3-phosphate → 1-hexadec-9-enoyl-sn-glycerol 3-phosphate + H+ + Hexadecenoate (n-C16:1) in the periplasm. Phospholipase A2 (phosphatidate, n-C16:1) (periplasm), no gene assigned.
- 1-hexadec-9-enoyl-sn-glycerol 3-phosphate + H2O → Glycerol 3-phosphate + H+ + Hexadecenoate (n-C16:1) in the periplasm. Lysophospholipase L1 (2-acylglycerophosphotidate, n-C16:1) (periplasm), no gene assigned.
- 2 Phosphatidylglycerol (dioctadec-11-enoyl, n-C18:1) ⇌ Cardiolipin (tetraoctadec-11-enoyl, n-C18:1) + Glycerol in the periplasm. Cardiolipin synthase (periplasmic, n-C18:1), encoded by WP_003497208.1.
- Cardiolipin (tetraoctadec-11-enoyl, n-C18:1) + H2O → H+ + 1,2-dioctadec-11-enoyl-sn-glycerol 3-phosphate + Phosphatidylglycerol (dioctadec-11-enoyl, n-C18:1) in the periplasm. Cardiolipin hydrolase (periplasm, n-C18:1), no gene assigned.
- H2O + 1,2-dioctadec-11-enoyl-sn-glycerol 3-phosphate → 1-octadec-11-enoyl-sn-glycerol 3-phosphate + H+ + Octadecenoate (n-C18:1) in the periplasm. Phospholipase A2 (phosphatidate, n-C18:1) (periplasm), no gene assigned.
- 1-octadec-11-enoyl-sn-glycerol 3-phosphate + H2O → Glycerol 3-phosphate + H+ + Octadecenoate (n-C18:1) in the periplasm. Lysophospholipase L1 (2-acylglycerophosphotidate, n-C18:1) (periplasm), no gene assigned.
- H2O + Phosphatidylglycerophosphate (ditetradecanoyl, n-C14:0) → Phosphatidylglycerol (ditetradecanoyl, n-C14:0) + Phosphate in the periplasm. Phosphatidylglycerol phosphate phosphatase (periplasm, n-C14:0), no gene assigned.
- H2O + Phosphatidylglycerophosphate (dihexadecanoyl, n-C16:0) → Phosphatidylglycerol (dihexadecanoyl, n-C16:0) + Phosphate in the periplasm. Phosphatidylglycerol phosphate phosphatase (periplasm, n-C16:0) (EC 3.1.3.27), no gene assigned.
- H2O + Phosphatidylglycerophosphate (dihexadec-9-enoyl, n-C16:1) → Phosphatidylglycerol (dihexadec-9-enoyl, n-C16:1) + Phosphate in the periplasm. Phosphatidylglycerol phosphate phosphatase (periplasm, n-C16:1) (EC 3.1.3.27), no gene assigned.
- H2O + Phosphatidylglycerophosphate (dioctadecanoyl, n-C18:0) → Phosphatidylglycerol (dioctadecanoyl, n-C18:0) + Phosphate in the periplasm. Phosphatidylglycerol phosphate phosphatase (periplasm, n-C18:0) (EC 3.1.3.27), no gene assigned.
- H2O + Phosphatidylglycerol (dioctadecanoyl, n-C18:0) → 2-Acyl-sn-glycero-3-phosphoglycerol (n-C18:0) + H+ + Octadecanoate (n-C18:0) in the periplasm. Phospholipase A1 (phosphatidylglycerol, n-C18:0) (periplasm), no gene assigned.
- H2O + Phosphatidylglycerol (dioctadecanoyl, n-C18:0) → 1-Acyl-sn-glycero-3-phosphoglycerol (n-C18:0) + H+ + Octadecanoate (n-C18:0) in the periplasm. Phospholipase A2 (phosphatidylglycerol, n-C18:0) (periplasm), no gene assigned.
- 1-Acyl-sn-glycero-3-phosphoglycerol (n-C18:0) + H2O → Glycerophosphoglycerol + H+ + Octadecanoate (n-C18:0) in the periplasm. Lysophospholipase L1 (2-acylglycerophosphoglycerol, n-C18:0) (periplasm), no gene assigned.
- H2O + Phosphatidylglycerophosphate (dioctadec-11-enoyl, n-C18:1) → Phosphatidylglycerol (dioctadec-11-enoyl, n-C18:1) + Phosphate in the periplasm. Phosphatidylglycerol phosphate phosphatase (periplasm, n-C18:1) (EC 3.1.3.27), no gene assigned.
- H2O + Phosphatidylethanolamine (didodecanoyl, n-C12:0) → 2-Acyl-sn-glycero-3-phosphoethanolamine (n-C12:0) + Dodecanoate (n-C12:0) + H+ in the periplasm. Phospholipase A1 (phosphatidylethanolamine, n-C12:0) (periplasm), no gene assigned.
- H2O + Phosphatidylethanolamine (ditetradecanoyl, n-C14:0) → 2-Acyl-sn-glycero-3-phosphoethanolamine (n-C14:0) + H+ + Tetradecanoate (n-C14:0) in the periplasm. Phospholipase A1 (phosphatidylethanolamine, n-C14:0) (periplasm), no gene assigned.
- H2O + Phosphatidylethanolamine (ditetradec-7-enoyl, n-C14:1) → 2-Acyl-sn-glycero-3-phosphoethanolamine (n-C14:1) + H+ + Tetradecenoate (n-C14:1) in the periplasm. Phospholipase A1 (phosphatidylethanolamine, n-C14:1) (periplasm), no gene assigned.
- H2O + Phosphatidylethanolamine (dihexadecanoyl, n-C16:0) → 2-Acyl-sn-glycero-3-phosphoethanolamine (n-C16:0) + H+ + Hexadecanoate (n-C16:0) in the periplasm. Phospholipase A1 (phosphatidylethanolamine, n-C16:0) (periplasm) (EC 3.1.1.32), no gene assigned.
- H2O + Phosphatidylethanolamine (dihexadec-9enoyl, n-C16:1) → 2-Acyl-sn-glycero-3-phosphoethanolamine (n-C16:1) + H+ + Hexadecenoate (n-C16:1) in the periplasm. Phospholipase A1 (phosphatidylethanolamine, n-C16:1) (periplasm), no gene assigned.
- H2O + Phosphatidylethanolamine (dioctadecanoyl, n-C18:0) → 2-Acyl-sn-glycero-3-phosphoethanolamine (n-C18:0) + H+ + Octadecanoate (n-C18:0) in the periplasm. Phospholipase A1 (phosphatidylethanolamine, n-C18:0) (periplasm) (EC 3.1.1.32), no gene assigned.
- H2O + Phosphatidylethanolamine (dioctadec-11-enoyl, n-C18:1) → 2-Acyl-sn-glycero-3-phosphoethanolamine (n-C18:1) + H+ + Octadecenoate (n-C18:1) in the periplasm. Phospholipase A1 (phosphatidylethanolamine, n-C18:1) (periplasm), no gene assigned.
- H2O + 1,2-dioctadecanoyl-sn-glycerol 3-phosphate → 1-octadecanoyl-sn-glycerol 3-phosphate + H+ + Octadecanoate (n-C18:0) in the periplasm. Phospholipase A2 (phosphatidate, n-C18:0) (periplasm) (EC 3.1.1.4), no gene assigned.
- 1-octadecanoyl-sn-glycerol 3-phosphate + H2O → Glycerol 3-phosphate + H+ + Octadecanoate (n-C18:0) in the periplasm. Lysophospholipase L1 (2-acylglycerophosphotidate, n-C18:0) (periplasm) (EC 3.1.1.5), no gene assigned.